# phospholipid biosynthesis (CL(19:iso/12:0/19:iso/12:0)) (PW002001)

Organism: Escherichia coli K-12 MG1655
Source: ECMDB

## Proteins
1-acyl-sn-glycerol-3-phosphate acyltransferase (plsC, b3018, P26647); Acyl carrier protein (acpP, b1094, P0A6A8); CDP-diacylglycerol--glycerol-3-phosphate 3-phosphatidyltransferase (pgsA, b1912, P0ABF8); Cardiolipin synthase (cls, b1249, P0A6H8); Glycerol-3-phosphate acyltransferase (plsB, b4041, P0A7A7); Glycerol-3-phosphate dehydrogenase [NAD(P)+] (gpsA, b3608, P0A6S7); Phosphatidate cytidylyltransferase (cdsA, b0175, P0ABG1); Phosphatidylglycerophosphatase A (pgpA, b0418, P18200); Phosphatidylglycerophosphatase B (pgpB, b1278, P0A924); Putative cardiolipin synthase ybhO (ybhO, b0789, P0AA84)

## Metabolites
CDP-DG(19:iso/12:0); CL(19:iso/12:0/19:iso/12:0); Coenzyme A; Cytidine monophosphate; Cytidine triphosphate; DG(19:1(9Z)/18:1(9Z)/0:0); DG(19:iso/12:0/0:0); Dihydroxyacetone phosphate; Glycerol; Glycerol 3-phosphate; Hydrogen ion; LPA(18:1(9Z)/0:0); NADP; NADPH; Octadecenoyl-CoA (N-C18:1CoA); PG(19:iso/12:0); PGP(19:iso/12:0); Phosphate; Pyrophosphate; Stearoyl-CoA; Water

## Reactions of these enzymes among the pathway's metabolites
1. Dihydroxyacetone phosphate + Hydrogen Ion + NADPH => NADP + Glycerol 3-phosphate; enzyme: Glycerol-3-phosphate dehydrogenase [NAD(P)+] (gpsA)